One subsystem of IFFL_catalytic_stage2 (tkn-tub/bioelectrodynamics), a genome-scale metabolic model of an organism or community that the file does not name: 5 reactions.
The model file names no subsystems; reactions are grouped by the subsystem or pathway that their identifiers have in BiGG, VMH, KEGG or MetaCyc, so a group may be only a fragment of its pathway.

1. Alanine Racemase, EC 5.1.1.1
   L-Alanine ⇌ D-Alanine  (cytosol)

2. Asparagine Synthase (Glutamine-Hydrolysing), EC 6.3.5.4
   L-Aspartate + Adenosine Triphosphate + L-Glutamine + Water → Adenosine Monophosphate + L-Asparagine + L-Glutamate + Proton + Diphosphate  (cytosol)

3. Aspartate Transaminase, EC 2.6.1.1
   2-Oxoglutarate + L-Aspartate ⇌ L-Glutamate + Oxaloacetate  (cytosol)

4. Aspartate N-Acetyltransferase, Mitochondrial, EC 2.3.1.17
   Acetyl Coenzyme A + L-Aspartate → N-Acetyl-L-Aspartate + Coenzyme A + Proton  (cytosol)

5. 2-Oxoglutaramate Amidohydrolase, EC 3.5.1.3
   2-Oxoglutaramate + Water → 2-Oxoglutarate + Ammonium  (cytosol)

Subsystem: Alanine and Aspartate Metabolism